One subsystem of 28129.57 (emmamglass/ProbioticsAndWomensHealth), a genome-scale metabolic model of Prevotella denticola: 12 reactions and 19 genes.
The model file names no subsystems; reactions are grouped by the subsystem or pathway that their identifiers have in BiGG, VMH, KEGG or MetaCyc, so a group may be only a fragment of its pathway.
The model names genes by KEGG entries, such as pdn:HMPREF9137_2292. These are probably homologs, not this organism's own genes.

1. chitobiose N-acetylglucosaminohydrolase, EC 3.2.1.52
   Chitobiose + H2O <-> 2 N-Acetyl-beta-D-glucosamine  (cytosol)
   Genes: pdn:HMPREF9137_2292 or pdn:HMPREF9137_0207 or pje:CRM71_02445 or ark:D6B99_12610 or srq:SR187_6835 or pth:PTH_2281 or stv:V470_10735 or bpro:PMF13cell1_00180

2. N-acetyl-D-glucosamine 2-epimerase, EC 5.1.3.8
   N-Acetyl-beta-D-glucosamine <-> N-Acetyl-D-mannosamine  (cytosol)
   Genes: pdn:HMPREF9137_1366

3. N-Acetylneuraminate pyruvate-lyase (N-acetyl-D-mannosamine-forming), EC 4.1.3.3
   5-acetamido-3,5-dideoxy-D-glycero-beta-D-galacto-non-2-ulopyranosonate <-> Pyruvate + N-Acetyl-D-mannosamine  (cytosol)
   Genes: pdn:HMPREF9137_2434

4. Udp-4-Deoxy-4-Formamido-L-Arabinose:Undecaprenyl-Phosphate 4-Deoxy-4-Formamido-L-Arabinosyltransferase, EC 2.4.2.-, 2.7.8.30
   UDP-L-Ara4FN + H+ + Undecaprenylphosphate <-> Undecaprenyl phosphate alpha-L-Ara4FN + UDP  (cytosol)
   Genes: dao:Desac_2864

5. Udp-N-Acetylglucosamine Hydro-Lyase (Inverting; Udp-2-Acetamido-2,6-Dideoxy-Beta-L-Arabino-Hexos-4-Ulose-Forming), EC 4.2.1.115
   UDP-N-acetylglucosamine -> UDP-2-acetamido-2,6-dideoxy-beta-L-arabino-4-hexulose + H2O  (cytosol)
   Genes: dal:Dalk_0626 or bmur:ABE28_012595

6. UDP-N-acetyl-D-glucosamine 2-epimerase, EC 5.1.3.14
   UDP-N-acetylglucosamine <-> UDP-N-acetyl-D-mannosamine  (cytosol)
   Genes: pdn:HMPREF9137_1145

7. UDP-N-acetylmuramate:NADP+ oxidoreductase, EC 1.1.1.158, 1.3.1.98
   NADP + UDP-MurNAc <-> UDP-N-acetylglucosamine enolpyruvate + NADPH + H+  (cytosol)
   Genes: pdn:HMPREF9137_0187

8. UDP-N-acetylmuramate:NADP+ oxidoreductase, EC 1.1.1.158, 1.3.1.98
   UDP-MurNAc + NAD <-> NADH + H+ + UDP-N-acetylglucosamine enolpyruvate  (cytosol)
   Genes: pdn:HMPREF9137_0187

9. Phosphoenolpyruvate:Udp-N-Acetyl-D-Glucosamine 1-Carboxyvinyl-Transferase, EC 2.5.1.7
   UDP-N-acetylglucosamine + Phosphoenolpyruvate -> UDP-N-acetylglucosamine enolpyruvate + Phosphate  (cytosol)
   Genes: pdn:HMPREF9137_0833

10. N-Acetyl-D-glucosamine amidohydrolase, EC 3.5.1.33
   H2O + N-Acetyl-D-glucosamine <-> GLUM + Acetate  (cytosol)

11. Atp:D-Glucosamine 6-Phosphotransferase, EC 2.7.1.1, 2.7.1.8
   GLUM + ATP <-> D-Glucosamine phosphate + ADP + H+  (cytosol)
   Genes: pdn:HMPREF9137_1177

12. D-Glucosamine-6-Phosphate Aminohydrolase (Ketol Isomerizing), EC 3.5.99.6
   H2O + D-Glucosamine phosphate <-> NH3 + 6-O-phosphonato-beta-D-fructofuranose  (cytosol)
   Genes: pdn:HMPREF9137_1922 or pdn:HMPREF9137_1921

Genes: pdn:HMPREF9137_2292, pdn:HMPREF9137_0207, pje:CRM71_02445, ark:D6B99_12610, srq:SR187_6835, pth:PTH_2281, stv:V470_10735, bpro:PMF13cell1_00180, pdn:HMPREF9137_1366, pdn:HMPREF9137_1177, pdn:HMPREF9137_2434, dao:Desac_2864, dal:Dalk_0626, bmur:ABE28_012595, pdn:HMPREF9137_1145, pdn:HMPREF9137_1922, pdn:HMPREF9137_1921, pdn:HMPREF9137_0187, pdn:HMPREF9137_0833

Subsystem: Amino sugar and nucleotide sugar metabolism